One subsystem of AGORA2 Escherichia coli P0299483 2, a genome-scale metabolic model of Escherichia coli P0299483 2, version 2.01: 10 reactions and 8 genes.

1. acetyl-CoA C-acyltransferase (butanoyl-CoA) (r), EC 2.3.1.16
   Acetyl-CoA + Butanoyl-CoA <=> 3-Oxohexanoyl-CoA + CoA  (cytosol)
   Genes: (ECP02994832_RS14195 or ECP02994832_RS02000 or ECP02994832_RS09645) or (ECP02994832_RS14195 or ECP02994832_RS06795 or ECP02994832_RS02000 or ECP02994832_RS09645)

2. acetyl-CoA C-acyltransferase (hexanoyl-CoA) (r), EC 2.3.1.16
   Acetyl-CoA + Hexanoyl-CoA (n-C6:0CoA) <=> 3-Oxooctanoyl-CoA + CoA  (cytosol)
   Genes: ECP02994832_RS02000 or ECP02994832_RS09645 or ECP02994832_RS14195

3. acetyl-CoA C-acyltransferase (octanoyl-CoA) (r), EC 2.3.1.16
   Acetyl-CoA + Octanoyl-CoA (n-C8:0CoA) <=> 3-Oxodecanoyl-CoA + CoA  (cytosol)
   Genes: ECP02994832_RS09645 or ECP02994832_RS02000 or ECP02994832_RS14195

4. acetyl-CoA C-acyltransferase (decanoyl-CoA) (r), EC 2.3.1.16
   Acetyl-CoA + Decanoyl-CoA (n-C10:0CoA) <=> 3-Oxododecanoyl-CoA + CoA  (cytosol)
   Genes: ECP02994832_RS14195 or ECP02994832_RS02000 or ECP02994832_RS09645

5. acetyl-CoA C-acyltransferase (dodecanoyl-CoA) (r), EC 2.3.1.16
   Acetyl-CoA + Dodecanoyl-CoA (n-C12:0CoA) <=> 3-Oxotetradecanoyl-CoA + CoA  (cytosol)
   Genes: ECP02994832_RS02000 or ECP02994832_RS09645 or ECP02994832_RS14195

6. acetyl-CoA C-acyltransferase (tetradecanoyl-CoA) (r), EC 2.3.1.16
   Acetyl-CoA + Tetradecanoyl-CoA (n-C14:0CoA) <=> 3-oxopalmitoyl-CoA(4-) + CoA  (cytosol)
   Genes: ECP02994832_RS14195 or ECP02994832_RS09645 or ECP02994832_RS02000

7. Acetyl Coenzyme A Acp Transacylase, EC 2.3.1.38
   acyl carrier protein + Acetyl-CoA <=> Acetyl-ACP + CoA  (cytosol)
   Genes: ECP02994832_RS15865 and ECP02994832_RS15845

8. Butyrobetainyl-CoA conversion to crotonobetainyl-CoA
   gamma-butyrobetainyl-CoA + NAD+ <=> crotonobetainyl-CoA + H+ + NADH  (cytosol)

9. crotonobetainyl-CoA: carnitine CoA transferase, EC 2.8.3.21
   L-Carnitine + crotonobetainyl-CoA <=> L-Carnitinyl-CoA + crotonobetaine  (cytosol)
   Genes: ECP02994832_RS21270

10. Malonyl Coenzyme A-Acp Transacylase, EC 2.3.1.85
   acyl carrier protein + Malonyl-CoA <=> CoA + Malonyl-[acyl-carrier protein]  (cytosol)
   Genes: ECP02994832_RS15860

Subsystem: Fatty acid oxidation